Ether lipid metabolism - Escherichia coli O6:K15:H31 536 (UPEC)
KEGG pathway ecp00565
Organism: Escherichia coli O6:K15:H31 536 (UPEC) (Prokaryotes > Bacteria > Enterobacteria > Escherichia)
Derived from the reference map by orthology, which does not show that the pathway is active here.
Class: Metabolism > Lipid metabolism

## Reactions
* O-1-Alk-1-enyl-2-acyl-sn-glycero-3-phosphoethanolamine => 1-(1-Alkenyl)-sn-glycero-3-phosphoethanolamine. O-1-Alk-1-enyl-2-acyl-sn-glycero-3-phosphoethanolamine + H2O <=> 1-(1-Alkenyl)-sn-glycero-3-phosphoethanolamine + Carboxylate (R07379, EC 3.1.1.4). Catalysed by phospholipase A1/A2: ECP_4015.
* 1-Radyl-2-acyl-sn-glycero-3-phosphocholine => 1-Organyl-2-lyso-sn-glycero-3-phosphocholine. 1-Radyl-2-acyl-sn-glycero-3-phosphocholine + H2O <=> 1-Organyl-2-lyso-sn-glycero-3-phosphocholine + Carboxylate (R07387, EC 3.1.1.4). Catalysed by phospholipase A1/A2: ECP_4015.
